# De Novo Triacylglycerol Biosynthesis TG(i-20:0/21:0/i-18:0) (PW149320)

Organism: Mus musculus
Category: Metabolic
Propagated by homology from PW041055

## Summary
A triglyceride (TG, triacylglycerol, TAG, or triacylglyceride) is an ester derived from glycerol and three fatty acids. Triglycerides are the main constituents of body fat in humans and other animals, as well as vegetable fat. They are also present in the blood to enable the bidirectional transference of adipose fat and blood glucose from the liver, and are a major component of human skin oils. (Wikipedia) De novo biosynthesis of triglycerides is also known as the phosphatidic acid pathway, and it is mainly associated with the liver and adipose tissue. All membrane-localized enzymes are coloured dark green in the image. First, dihydroxyacetone phosphate (or glycerone phosphate) from glycolysis is used by the cytosolic enzyme glycerol-3-phosphate dehydrogenase [NAD(+)] to synthesize sn-glycerol 3-phosphate. Second, the mitochondrial outer membrane enzyme glycerol-3-phosphate acyltransferase esterifies an acyl-group to the sn-1 position of sn-glycerol 3-phosphate to form 1-acyl-sn-glycerol 3-phosphate (lysophosphatidic acid or LPA). The next three steps are localized to the endoplasmic reticulum membrane. The enzyme 1-acyl-sn-glycerol-3-phosphate acyltransferase converts LPA into phosphatidic acid (1,2-diacyl-sn-glycerol 3-phosphate) by esterifying an acyl-group to the sn-2 position of the glycerol backbone. Next, magnesium-dependent phosphatidate phosphatase catalyzes the conversion of phosphatidic acid into diacylglycerol. Last, the enzyme diacylglycerol O-acyltransferase synthesizes triacylglycerol from diacylglycerol and a fatty acyl-CoA.

## Reactions among these elements
1. Dihydroxyacetone phosphate + NADH => Glycerol 3-phosphate + NAD; catalyst: Glycerol-3-phosphate dehydrogenase [NAD(+)], cytoplasmic (Gpd1)
2. Isoeicosanoyl-CoA + Glycerol 3-phosphate => Coenzyme A + LysoPA(i-20:0/0:0); catalyst: Glycerol-3-phosphate acyltransferase (Gpam)
3. LysoPA(i-20:0/0:0) + Heneicosanoyl-CoA => Coenzyme A + PA(i-20:0/21:0); catalyst: 1-Acyl-sn-glycerol-3-phosphate acyltransferase
4. PA(i-20:0/21:0) + Water => DG(i-20:0/21:0/0:0) + Phosphate; catalyst: Phosphatidate phosphatase
5. DG(i-20:0/21:0/0:0) + Isooctadecanoyl-CoA => TG(i-20:0/21:0/i-18:0) + Coenzyme A; catalyst: Diacylglycerol O-acyltransferase

## Proteins
Glycerol-3-phosphate dehydrogenase [NAD(+)], cytoplasmic (Gpd1, P13707)

## Metabolites
Coenzyme A; DG(i-20:0/21:0/0:0); Dihydroxyacetone phosphate; Glycerol 3-phosphate; Heneicosanoyl-CoA; Hydrogen Ion; Isoeicosanoyl-CoA; Isooctadecanoyl-CoA; LysoPA(i-20:0/0:0); NAD; NADH; PA(i-20:0/21:0); Phosphate; TG(i-20:0/21:0/i-18:0); Water